SRR9275558.asm1 (Gibbons-Lab/2021_microbiome_course_data): Histidine metabolism
Organism: an organism or community that the file does not name
15 reactions and 13 genes.
The model file names no subsystems; reactions are grouped by the subsystem or pathway that their identifiers have in BiGG, VMH, KEGG or MetaCyc, so a group may be only a fragment of its pathway.

1. Phosphoribosylpyrophosphate synthetase, EC 2.7.6.1
   ATP + Alpha-D-Ribose 5-phosphate ⇌ AMP + H+ + 5-Phospho-alpha-D-ribose 1-diphosphate  (cytosol)
   Genes: k141_33_115 or k141_34_130

2. ATP phosphoribosyltransferase, EC 2.4.2.17
   ATP + 5-Phospho-alpha-D-ribose 1-diphosphate → Diphosphate + 1-(5-Phosphoribosyl)-ATP  (cytosol)
   Genes: k141_42_195

3. Phosphoribosyl-ATP pyrophosphatase, EC 3.6.1.31
   H2O + 1-(5-Phosphoribosyl)-ATP → H+ + Diphosphate + 1-(5-Phosphoribosyl)-AMP  (cytosol)
   Genes: k141_42_129 or k141_42_196 or k141_4_5

4. Phosphoribosyl-AMP cyclohydrolase, EC 3.5.4.19
   H2O + 1-(5-Phosphoribosyl)-AMP → 1-(5-Phosphoribosyl)-5-[(5-phosphoribosylamino)methylideneamino]imidazole-4-carboxamide  (cytosol)
   Genes: k141_42_129 or k141_4_5

5. 1-(5-phosphoribosyl)-5-[(5-phosphoribosylamino)methylideneamino)imidazole-4-carboxamide isomerase, EC 5.3.1.16
   1-(5-Phosphoribosyl)-5-[(5-phosphoribosylamino)methylideneamino]imidazole-4-carboxamide ⇌ 5-[(5-phospho-1-deoxyribulos-1-ylamino)methylideneamino]-1-(5-phosphoribosyl)imidazole-4-carboxamide  (cytosol)
   Genes: k141_42_128 or k141_4_10

6. Imidazole-glycerol-3-phosphate synthase, EC 2.4.2.-, 4.1.3.-
   L-Glutamine + 5-[(5-phospho-1-deoxyribulos-1-ylamino)methylideneamino]-1-(5-phosphoribosyl)imidazole-4-carboxamide → 5-Amino-1-(5-Phospho-D-ribosyl)imidazole-4-carboxamide + D-erythro-1-(Imidazol-4-yl)glycerol 3-phosphate + L-Glutamate + H+  (cytosol)
   Genes: k141_42_128 or (k141_42_128 and k141_4_9)

7. Imidazoleglycerol-phosphate dehydratase, EC 4.2.1.19
   D-erythro-1-(Imidazol-4-yl)glycerol 3-phosphate → H2O + 3-(Imidazol-4-yl)-2-oxopropyl phosphate  (cytosol)
   Genes: k141_4_7

8. Histidinol-phosphate transaminase, EC 2.6.1.9
   L-Glutamate + 3-(Imidazol-4-yl)-2-oxopropyl phosphate → 2-Oxoglutarate + L-Histidinol phosphate  (cytosol)
   Genes: k141_39_101 or k141_4_6 or k141_4_9

9. Histidinol-phosphatase, EC 3.1.3.15
   H2O + L-Histidinol phosphate → L-Histidinol + Phosphate  (cytosol)
   Genes: k141_4_7

10. Histidinol dehydrogenase, cytosol, EC 1.1.1.23
   H2O + L-Histidinol + 2 NAD+ → 3 H+ + L-Histidine + 2 NADH  (cytosol)
   Genes: k141_4_5

11. Histidase r, EC 4.3.1.3
   L-Histidine → Ammonium + Urocanate  (cytosol)
   Genes: k141_9_15

12. Urocanase, EC 4.2.1.49
   H2O + Urocanate → 4-Imidazolone-5-propanoate  (cytosol)

13. Histidinol dehydrogenase, EC 1.1.1.23
   H2O + L-Histidinol + 2 NAD+ → 3 H+ + L-Histidine + 2 NADH  (cytosol)
   Genes: k141_4_5

14. Histidinol dehydrogenase step (Histidinal forming)
   L-Histidinol + NAD+ ⇌ H+ + L-histidinal + NADH  (cytosol)
   Genes: k141_4_5

15. Histidinol dehydrogenase (histidine forming)
   H2O + L-histidinal + NAD+ → 2 H+ + L-Histidine + NADH  (cytosol)
   Genes: k141_4_5

Genes: k141_42_195, k141_4_5, k141_9_15, k141_4_7, k141_39_101, k141_4_6, k141_4_9, k141_42_128, k141_42_129, k141_42_196, k141_4_10, k141_33_115, k141_34_130